One subsystem of Generated from BioCyc Pathway/Genome Database (streppneumo/isp), a genome-scale metabolic model of an organism or community that the file does not name: 3 reactions.
The model file names no subsystems; reactions are grouped by the subsystem or pathway that their identifiers have in BiGG, VMH, KEGG or MetaCyc, so a group may be only a fragment of its pathway.

- S-(-)-ureidoglycolate: C3H5N2O4 + NAD+: C21H26N7O14P2 -> oxalurate: C3H3N2O4 + NADH: C21H27N7O14P2 + H+: H in the CCO-CYTOSOL. (S)-Ureidoglycolate:NAD+ oxidoreductase, no gene assigned.
- phosphate: HO4P + oxalurate: C3H3N2O4 -> oxamate: C2H2NO3 + carbamoyl-phosphate: CH2NO5P in the CCO-CYTOSOL. Carbamoyl-phosphate:oxamate carbamoyltransferase, no gene assigned.
- S-(-)-ureidoglycolate: C3H5N2O4 + NAD(P)+: -> oxalurate: C3H3N2O4 + NAD(P)H: + H+: H in the CCO-CYTOSOL. (S)-Ureidoglycolate:NAD+ oxidoreductase, no gene assigned.

Subsystem: allantoin degradation IV (anaerobic)